AGORA 1.03 Lactobacillus paracasei subsp. paracasei 8700:2, a genome-scale metabolic model of Lactobacillus paracasei subsp. paracasei 8700:2: subsystems with one or two reactions

Benzoate degradation
- 2-Hydroxymuconate <=> 4-Oxalocrotonate in the cytosol. 4-oxalocrotonate tautomerase, encoded by 537973.8.peg.7.
- 2-Carboxy-2,5-dihydro-5-oxofuran-2-acetate + proton => 5-Oxo-4,5-dihydrofuran-2-acetate + carbon dioxide in the cytosol. 4-carboxymuconolactone decarboxylase (EC 4.1.1.44), encoded by 537973.8.peg.279.

Methane metabolism
- formaldehyde + D-ribulose 5-phosphate(2-) <=> D-arabino-6-Phospho-hex-3-ulose in the cytosol. D-arabino-3-Hexulose 6-phosphate formaldehyde-lyase, encoded by 537973.8.peg.2434.
- D-arabino-6-Phospho-hex-3-ulose <=> D-Fructose 6-phosphate in the cytosol. 6-phospho-3-hexuloisomerase, encoded by 537973.8.peg.2435.

Tropane, piperidine and pyridine alkaloid biosynthesis
- L-allysine => Water + proton + 1-piperideine-6-carboxylate in the cytosol. 2-Aminoadipate 6-semialdehyde (EC 1.2.1.31, 1.4.1.18), no gene assigned.

Glutathione metabolism
- L-cysteinylglycine + Water => L-cysteine + Glycine in the cytosol. Alanyl Aminopeptidase (Cys-Gly) (EC 3.4.11.1, 3.4.11.2, 3.4.11.23), encoded by 537973.8.peg.1578 or 537973.8.peg.1578 or 537973.8.peg.2346 or 537973.8.peg.394 or 537973.8.peg.677.
- ATP + L-cysteine + L-glutamate(1-) => ADP + gamma-L-Glutamyl-L-cysteine + proton + hydrogenphosphate in the cytosol. Gamma-Glutamylcysteine Synthetase (EC 6.3.2.2), encoded by 537973.8.peg.300.

Ascorbate and aldarate metabolism
- L-ascorbate-6-phosphate + Water => 3-keto-L-gulonate-6-phosphate + proton in the cytosol. L-ascorbate 6-phosphate lactonase (EC 3.1.1, 3.1.1.-), encoded by 537973.8.peg.1570.

Biotin metabolism
- Biotinyl-5-AMP + Diphosphate => ATP + Biotin + proton in the cytosol. biotin-[acetyl-CoA-carboxylase] ligase, irreversible, encoded by 537973.8.peg.2740.
- Holocarboxylase (biotin covalent bound to Lys residue of apoC) + ATP + Bicarbonate => ADP + Carboxybiotin-carboxyl-carrier protein + proton + hydrogenphosphate in the cytosol. biotin-carboxyl-carrier-protein:carbon-dioxide ligase (ADP-forming), encoded by 537973.8.peg.2116 and 537973.8.peg.2118 and 537973.8.peg.2740.

Nitrogen metabolism
- Carbamate + 2 proton <=> carbon dioxide + Ammonium in the cytosol. carbamate hydro-lyase, no gene assigned.

Heme synthesis
- Coproporphyrinogen III + 2 proton + O2 => 2 carbon dioxide + 2 Water + Protoporphyrinogen IX in the cytosol. Coproporphyrinogen Oxidase (O2 Required) (EC 1.3.3.3), encoded by 537973.8.peg.980.
- Fe2+ + Protoporphyrin => 2 proton + Protoheme in the cytosol. Ferrochelatase, Cytosol, encoded by 537973.8.peg.1802.

Tetrahydrobiopterin metabolism
- 6,7-dihydrobiopterin + proton + Nicotinamide adenine dinucleotide - reduced => Nicotinamide adenine dinucleotide + 5,6,7,8-tetrahydrobiopterin in the cytosol. 6, 7-Dihydropteridine Reductase (EC 1.5.1.34), encoded by 537973.8.peg.81.
- 6,7-dihydrobiopterin + proton + Nicotinamide adenine dinucleotide phosphate - reduced => Nicotinamide adenine dinucleotide phosphate + 5,6,7,8-tetrahydrobiopterin in the cytosol. NADPH:6, 7-Dihydropteridine Oxidoreductase Ec:1.5.1.34, encoded by 537973.8.peg.81.

tRNA Charging
- ATP + L-glutamate(1-) + tRNA (Glu) => AMP + L-Glutamyl-tRNA(Glu) + Diphosphate in the cytosol. Glutamyl-tRNA synthetase (EC 6.1.1, 6.1.1.17, 6.1.1.24), encoded by 537973.8.peg.1824.

Lipopolysaccharide biosynthesis
- D-Glycero-D-manno-heptose 1,7-bisphosphate + Water => D-Glycero-D-manno-heptose 1-phosphate + hydrogenphosphate in the cytosol. D-glycero-D-manno-heptose 1,7-bisphosphate phosphatase, encoded by 537973.8.peg.1626.

Miscellaneous
- carbon dioxide + Water <=> proton + Bicarbonate in the cytosol. Carboxylic Acid Dissociation, no gene assigned.

Biosynthesis of siderophore group nonribosomal peptides
- Water + Isochorismate => 2,3-Dihydro-2,3-dihydroxybenzoate + pyruvate in the cytosol. isochorismatase (EC 3.3.2.1), encoded by 537973.8.peg.1589.

Unassigned
- proton + Oxaloacetate => carbon dioxide + pyruvate in the cytosol. Oxaloacetate Decarboxylase (EC 1.1.1.38, 1.1.1.40, 4.1.1.3), encoded by 537973.8.peg.1731 or (537973.8.peg.1738 and 537973.8.peg.1739).

Oxidative phosphorylation
- Water + Diphosphate => proton + 2 hydrogenphosphate in the cytosol. Inorganic Diphosphatase (EC 3.6.1.1), encoded by 537973.8.peg.93.

Lipoate metabolism
- ATP + Lipoate <=> lipoyl-AMP(1-) + Diphosphate in the cytosol. RE1944 (EC 2.7.7.63, 6.3.1.20), encoded by 537973.8.peg.1077 or 537973.8.peg.32.

Others
- 5-Hydroxyisourate + Water <=> (R)-Allantoin + carbon dioxide in the cytosol. RE3351C, no gene assigned.
- Water + Peptide-L-methionine + Oxidized thioredoxin <=> Peptide-L-methionine (R)-S-oxide + Reduced thioredoxin in the cytosol. Peptide-methionine thioredoxin-disulfide S-oxidoreductase, encoded by 537973.8.peg.1019.

ROS detoxification
- 2 proton + 2 superoxide => Hydrogen peroxide + O2 in the cytosol. Superoxide Dismutase (EC 1.15.1.1), encoded by 537973.8.peg.1724.
- Hydrogen peroxide + Reduced thioredoxin => 2 Water + Oxidized thioredoxin in the cytosol. hydrogen peroxide reductase (thioredoxin) (EC 1.11.1.15, 1.11.1.16), encoded by 537973.8.peg.2304 or 537973.8.peg.2721.

Nucleotide sugar metabolism
- dTDP-glucose(2-) => dTDP-4-dehydro-6-deoxy-alpha-D-glucose(2-) + Water in the cytosol. DTDPglucose 4, 6-Dehydratase (EC 4.2.1.46), encoded by 537973.8.peg.2062.

Sulfur metabolism
- proton + Nicotinamide adenine dinucleotide phosphate - reduced + Oxidized thioredoxin <=> Nicotinamide adenine dinucleotide phosphate + Reduced thioredoxin in the cytosol. Thioredoxin reductase (EC 1.8.1.9), encoded by 537973.8.peg.2754 or 537973.8.peg.641.

Tyrosine metabolism
- 2-Oxoglutarate + L-tyrosine <=> 3-(4-hydroxyphenyl)pyruvate + L-glutamate(1-) in the cytosol. Tyrosine Transaminase (EC 2.6.1.1, 2.6.1.5, 2.6.1.57), encoded by 537973.8.peg.70 or 537973.8.peg.80.